Bifidobacterium_animalis_subsp__lactis_DSM_10140_SEED_model (Waschina/gapseqEval): Citrate cycle (TCA cycle)
Organism: Bifidobacterium animalis
6 reactions and 6 genes.
The model file names no subsystems; reactions are grouped by the subsystem or pathway that their identifiers have in BiGG, VMH, KEGG or MetaCyc, so a group may be only a fragment of its pathway.

reaction | equation | compartment | EC | gene rule | PMID
rxn00285_c0: Succinate:CoA ligase (ADP-forming) | ATP + CoA + Succinate <-> ADP + Phosphate + Succinyl-CoA | cytosol_0 | 6.2.1.5 | fig|555970.3.peg.818 and fig|555970.3.peg.819 | -
rxn01387_c0: Isocitrate:NADP+ oxidoreductase (decarboxylating) | NADP + Isocitrate <-> NADPH + H+ + Oxalosuccinate | cytosol_0 | 1.1.1.42 | fig|555970.3.peg.772 | -
rxn00199_c0: oxalosuccinate carboxy lyase 2 oxoglutarate forming | H+ + Oxalosuccinate -> CO2 + 2-Oxoglutarate | cytosol_0 | 1.1.1.42, 4.1.1.- | fig|555970.3.peg.772 | -
rxn01388_c0: isocitrate hydro lyase cis aconitate forming | Isocitrate <-> H2O + cis-Aconitate | cytosol_0 | 4.2.1.3 | fig|555970.3.peg.1133 and fig|555970.3.peg.1133 | -
rxn00974_c0: citrate hydro lyase cis aconitate forming | Citrate <-> H2O + cis-Aconitate | cytosol_0 | 4.2.1.3, 4.2.1.4 | fig|555970.3.peg.1133 and fig|555970.3.peg.1133 | -
rxn00256_c0: acetyl CoA oxaloacetate C acetyltransferase thioester hydrolysing | H2O + Acetyl-CoA + Oxaloacetate -> CoA + H+ + Citrate | cytosol_0 | 2.3.3.1, 2.3.3.16, 2.3.3.3 | fig|555970.3.peg.542 or fig|555970.3.peg.220 | -

Genes: fig|555970.3.peg.772, fig|555970.3.peg.818, fig|555970.3.peg.819, fig|555970.3.peg.1133, fig|555970.3.peg.542, fig|555970.3.peg.220